GCA_003269275.1 (dienerlab/2026_strain_course): Bifidobacterium shunt
Organism: an organism or community that the file does not name
35 reactions and 12 genes.

1. ATP:acetate phosphotransferase (rxn00225_c0), EC 2.7.2.1
   ATP + Acetate <=> ADP + Acetylphosphate  (cytosol)
   Genes: QLTS01000001_1_477 or QLTS01000015_1_8

2. 2-phospho-D-glycerate hydro-lyase (phosphoenolpyruvate-forming) (rxn00459_c0), EC 4.2.1.11
   2-Phospho-D-glycerate <=> H2O + Phosphoenolpyruvate  (cytosol)
   Genes: QLTS01000004_1_9

3. ATP:pyruvate 2-O-phosphotransferase (rxn00148_c0), EC 2.7.1.40
   H+ + ADP + Phosphoenolpyruvate => Pyruvate + ATP  (cytosol)
   Genes: QLTS01000001_1_366

4. (S)-Lactate:NAD+ oxidoreductase (rxn00499_c0), EC 1.1.1.27
   NAD + L-Lactate <=> H+ + Pyruvate + NADH  (cytosol)
   Genes: QLTS01000014_1_10

5. GTP:pyruvate 2-O-phosphotransferase (rxn00304_c0), EC 2.7.1.40
   H+ + Phosphoenolpyruvate + GDP => Pyruvate + GTP  (cytosol)
   Genes: QLTS01000001_1_366

6. CTP:pyruvate 2-O-phosphotransferase (rxn00411_c0), EC 2.7.1.40
   H+ + Phosphoenolpyruvate + CDP => Pyruvate + CTP  (cytosol)
   Genes: QLTS01000001_1_366

7. UTP:pyruvate 2-O-phosphotransferase (rxn00460_c0), EC 2.7.1.40
   H+ + UDP + Phosphoenolpyruvate => Pyruvate + UTP  (cytosol)
   Genes: QLTS01000001_1_366

8. ITP:pyruvate 2-O-phosphotransferase (rxn00517_c0), EC 2.7.1.40
   H+ + Phosphoenolpyruvate + IDP => Pyruvate + ITP  (cytosol)
   Genes: QLTS01000001_1_366

9. dATP:pyruvate 2-O-phosphotransferase (rxn00840_c0), EC 2.7.1.40
   H+ + Phosphoenolpyruvate + dADP => Pyruvate + dATP  (cytosol)
   Genes: QLTS01000001_1_366

10. dGTP:pyruvate 2-O-phosphotransferase (rxn01354_c0), EC 2.7.1.40
   H+ + Phosphoenolpyruvate + dGDP => Pyruvate + dGTP  (cytosol)
   Genes: QLTS01000001_1_366

11. NTP:pyruvate O2-phosphotransferase (rxn01667_c0), EC 2.7.1.40
   H+ + Phosphoenolpyruvate + NDP => Pyruvate + NTP  (cytosol)
   Genes: QLTS01000001_1_366

12. D-glucose-6-phosphate aldose-ketose-isomerase (rxn00558_c0), EC 5.3.1.9
   D-glucose-6-phosphate <=> D-fructose-6-phosphate  (cytosol)
   Genes: QLTS01000006_1_68

13. D-Fructose 6-phosphate:D-glyceraldehyde-3-phosphate glycolaldehyde transferase (rxn00785_c0), EC 2.2.1.1
   D-fructose-6-phosphate + Glyceraldehyde3-phosphate <=> D-Xylulose5-phosphate + D-Erythrose4-phosphate  (cytosol)
   Genes: QLTS01000001_1_262

14. D-Ribulose-5-phosphate 3-epimerase (rxn01116_c0), EC 5.1.3.1
   D-Ribulose5-phosphate <=> D-Xylulose5-phosphate  (cytosol)
   Genes: QLTS01000001_1_155

15. Sedoheptulose-7-phosphate:D-glyceraldehyde-3-phosphate glycolaldehyde transferase (rxn01200_c0), EC 2.2.1.1
   Glyceraldehyde3-phosphate + Sedoheptulose7-phosphate <=> ribose-5-phosphate + D-Xylulose5-phosphate  (cytosol)
   Genes: QLTS01000001_1_262

16. D-ribose-5-phosphate aldose-ketose-isomerase (rxn00777_c0), EC 5.3.1.6
   ribose-5-phosphate <=> D-Ribulose5-phosphate  (cytosol)

17. D-ribose-5-phosphate aldose-ketose-isomerase (rxn15114_c0), EC 5.3.1.6
   alpha-D-Ribose 5-phosphate <=> D-Ribulose5-phosphate  (cytosol)

18. sedoheptulose-7-phosphate:D-glyceraldehyde-3-phosphate glycolaldehydetransferase (rxn04443_c0), EC 2.2.1.1
   ribose-5-phosphate + Aminofructose 6-phosphate <=> Sedoheptulose7-phosphate + Iminoerythrose 4-phosphate  (cytosol)
   Genes: QLTS01000001_1_262

19. sedoheptulose-7-phosphate:D-glyceraldehyde-3-phosphate glyceronetransferase (rxn01333_c0), EC 2.2.1.2
   Glyceraldehyde3-phosphate + Sedoheptulose7-phosphate <=> D-fructose-6-phosphate + D-Erythrose4-phosphate  (cytosol)
   Genes: QLTS01000010_1_8

20. beta-D-Glucose 6-phosphate ketol-isomerase (rxn02380_c0), EC 5.3.1.9
   beta-D-Glucose 6-phosphate <=> D-fructose-6-phosphate  (cytosol)
   Genes: QLTS01000006_1_68

21. beta-D-Fructose 6-phosphate:D-glyceraldehyde-3-phosphate glycolaldehyde transferase (rxn15271_c0), EC 2.2.1.1
   Glyceraldehyde3-phosphate + 6-O-phosphonato-beta-D-fructofuranose <=> D-Xylulose5-phosphate + D-Erythrose4-phosphate  (cytosol)
   Genes: QLTS01000001_1_262

22. D-xylulose-5-phosphate:thiamin diphosphate glycolaldehydetransferase (rxn04676_c0), EC 2.2.1.1
   TPP + D-Xylulose5-phosphate <=> Glyceraldehyde3-phosphate + 2-(1,2-Dihydroxyethyl)-TPP  (cytosol)
   Genes: QLTS01000001_1_262

23. D-Glyceraldehyde-3-phosphate:NAD+ oxidoreductase(phosphorylating) (rxn00781_c0), EC 1.2.1.12
   Phosphate + NAD + Glyceraldehyde3-phosphate <=> H+ + NADH + 1,3-Bisphospho-D-glycerate  (cytosol)
   Genes: QLTS01000004_1_6

24. ATP:3-phospho-D-glycerate 1-phosphotransferase (rxn01100_c0), EC 2.7.2.3
   ATP + 3-Phosphoglycerate <=> ADP + 1,3-Bisphospho-D-glycerate  (cytosol)
   Genes: QLTS01000004_1_7

25. Sedoheptulose-7-phosphate:D-glyceraldehyde-3-phosphate glycolaldehyde transferase (rxn15228_c0), EC 2.2.1.1
   Glyceraldehyde3-phosphate + Sedoheptulose7-phosphate <=> D-Xylulose5-phosphate + alpha-D-Ribose 5-phosphate  (cytosol)
   Genes: QLTS01000001_1_262

26. sedoheptulose-7-phosphate:D-glyceraldehyde-3-phosphate glycolaldehydetransferase (rxn15630_c0), EC 2.2.1.1
   Aminofructose 6-phosphate + alpha-D-Ribose 5-phosphate <=> Sedoheptulose7-phosphate + Iminoerythrose 4-phosphate  (cytosol)
   Genes: QLTS01000001_1_262

27. D-Sedoheptulose-7-phosphate:thiamin diphosphate glycolaldehydetransferase (rxn04678_c0), EC 2.2.1.1
   TPP + Sedoheptulose7-phosphate <=> ribose-5-phosphate + 2-(1,2-Dihydroxyethyl)-TPP  (cytosol)
   Genes: QLTS01000001_1_262

28. D-Sedoheptulose-7-phosphate:thiamin diphosphate glycolaldehydetransferase (rxn15640_c0), EC 2.2.1.1
   TPP + Sedoheptulose7-phosphate <=> 2-(1,2-Dihydroxyethyl)-TPP + alpha-D-Ribose 5-phosphate  (cytosol)
   Genes: QLTS01000001_1_262

29. ATP:propanoate phosphotransferase (rxn00985_c0), EC 2.7.2.15, 2.7.2.1
   ATP + Propionate <=> ADP + Propionyl phosphate  (cytosol)
   Genes: QLTS01000001_1_477 or QLTS01000015_1_8

30. 2-Phospho-D-glycerate 2,3-phosphomutase (rxn01106_c0), EC 5.4.2.12
   2-Phospho-D-glycerate <=> 3-Phosphoglycerate  (cytosol)
   Genes: QLTS01000004_1_8

31. alpha-D-Glucose 6-phosphate ketol-isomerase (rxn01977_c0), EC 5.3.1.9
   D-glucose-6-phosphate <=> beta-D-Glucose 6-phosphate  (cytosol)
   Genes: QLTS01000006_1_68

32. 3-Mercaptolactate:NAD+ oxidoreductase (rxn02228_c0), EC 1.1.1.27
   NAD + 3-Mercaptolactate <=> H+ + NADH + Mercaptopyruvate  (cytosol)
   Genes: QLTS01000014_1_10

33. 3-Phospho-D-erythronate hydro-lyase (rxn02936_c0), EC 4.2.1.11
   3-Phospho-D-erythronate <=> H2O + Phosphoenol-4-deoxy-3-tetrulosonate  (cytosol)
   Genes: QLTS01000004_1_9

34. alpha-D-Glucose 6-phosphate ketol-isomerase (rxn15364_c0), EC 5.3.1.9
   6-O-phosphonato-alpha-D-glucopyranose <=> 6-O-phosphonato-beta-D-fructofuranose  (cytosol)
   Genes: QLTS01000006_1_68

35. Ribulose Phosphate 3 Epimerase (rxn33862_c0), EC 5.1.3.1
   L-ribulose-5-phosphate <=> L-Xylulose 5-phosphate  (cytosol)
   Genes: QLTS01000001_1_155